One subsystem of 218496.4 (emmamglass/PATHGENN), a genome-scale metabolic model of Tropheryma whipplei TW08/27: 3 reactions and 4 genes.
The model file names no subsystems; reactions are grouped by the subsystem or pathway that their identifiers have in BiGG, VMH, KEGG or MetaCyc, so a group may be only a fragment of its pathway.
The model names genes by KEGG entries, such as twh:TWT_496. These are probably homologs, not this organism's own genes.

reaction | equation | compartment | EC | gene rule | PMID
ALAR | L-Alanine <-> D-Alanine | cytosol | 5.1.1.1 | twh:TWT_496 or tws:TW267 | -
ALAALAr | 2 D-Alanine + ATP -> Ala-Ala + ADP + Phosphate + H+ | cytosol | 6.3.2.4 | mmn:midi_01206 or twh:TWT_505 | -
D-Alanine:2-oxoglutarate aminotransferase | 2-Oxoglutarate + D-Alanine <-> Pyruvate + D-Glutamate | cytosol | 2.6.1.21 | - | -

Subsystem: D-Alanine metabolism